Peptidoglycan biosynthesis in Pseudomonas aeruginosa PAO1
Subsystem of Pseudomonas_aeruginosa_PAO1_SEED_model (yw595/SEED), a genome-scale metabolic model of Pseudomonas aeruginosa PAO1. It holds 4 reactions and 3 genes.
The model file names no subsystems; reactions are grouped by the subsystem or pathway that their identifiers have in BiGG, VMH, KEGG or MetaCyc, so a group may be only a fragment of its pathway.

1. Undecaprenyl-diphosphate phosphohydrolase, EC 3.6.1.27
   H2O + Bactoprenyl diphosphate -> Phosphate + H+ + Undecaprenylphosphate  (cytosol)
   Genes: bacA [PA1959]

2. UDPMurAc(oyl-L-Ala-D-gamma-Glu-L-Lys-D-Ala-D-Ala):undecaprenyl-, EC 2.7.8.13
   Undecaprenylphosphate + UDP-N-acetylmuramoyl-L-alanyl-D-glutamyl-6-carboxy-L-lysyl-D-alanyl- D-alanine <-> UMP + Undecaprenyl-diphospho-N-acetylmuramoyl-L-alanyl-D-glutamyl-meso-2-6-diaminopimeloyl-D-alanyl-D-alanine  (cytosol)
   Genes: mraY [PA4415]

3. UDP-N-acetylglucosamine-N-acetylmuramyl-(pentapeptide)pyrophosphoryl-undecaprenol N-acetylglucosamine transferase, EC 2.4.1.227
   UDP-N-acetylglucosamine + Undecaprenyl-diphospho-N-acetylmuramoyl-L-alanyl-D-glutamyl-meso-2-6-diaminopimeloyl-D-alanyl-D-alanine <-> UDP + Undecaprenyl-diphospho-N-acetylmuramoyl--N-acetylglucosamine-L-ala-D-glu-meso-2-6-diaminopimeloyl-D-ala-D-ala  (cytosol)
   Genes: murG [PA4412]

4. ATP:undecaprenol phosphotransferase, EC 2.7.1.66
   ATP + Undecaprenol <-> ADP + Undecaprenylphosphate  (cytosol)
   Genes: bacA [PA1959]